Keratan sulfate degradation in Homo sapiens
Subsystem of blankName (QuantitativeBiology/ai-hackathon-humangem), a genome-scale metabolic model of Homo sapiens. It holds 76 reactions and 13 genes.

1. MAR07373, EC 3.2.1.51
   H2O + keratan sulfate I → 6-deoxy-L-galactose + keratan sulfate I, degradation product 1  (extracellular)
   Genes: FUCA2 or FUCA1

2. MAR07375, EC 3.2.1.51
   H2O + keratan sulfate I → 6-deoxy-L-galactose + keratan sulfate I, degradation product 1  (lysosome)
   Genes: FUCA2 or FUCA1

3. MAR07376, EC 3.5.1.26
   H2O + keratan sulfate I, degradation product 1 → [protein]-L-asparagine + keratan sulfate I, degradation product 2  (lysosome)
   Genes: AGA

4. MAR07377, EC 3.2.1.96
   H2O + keratan sulfate I, degradation product 2 → keratan sulfate I, degradation product 3 + N-acetylglucosamine  (lysosome)
   Genes: ENGASE

5. MAR07378, EC 3.1.6.4, 3.2.1.18, 3.2.1.23, 3.4.16.5
   H2O + keratan sulfate I, degradation product 3 → keratan sulfate I, degradation product 4 + N-acetylneuraminate  (lysosome)
   Genes: CTSA and GALNS and GLB1 and NEU1

6. MAR07379, EC 3.1.6.4, 3.2.1.18, 3.2.1.23, 3.4.16.5
   H2O + keratan sulfate I, degradation product 4 → H+ + keratan sulfate I, degradation product 5 + sulfate  (lysosome)
   Genes: CTSA and GALNS and GLB1 and NEU1

7. MAR07380, EC 3.1.6.4, 3.2.1.18, 3.2.1.23, 3.4.16.5
   2 H2O + keratan sulfate I, degradation product 5 → 2 galactose + keratan sulfate I, degradation product 6  (lysosome)
   Genes: CTSA and GALNS and GLB1 and NEU1

8. MAR07381, EC 3.1.6.14
   H2O + keratan sulfate I, degradation product 6 → H+ + keratan sulfate I, degradation product 7 + sulfate  (lysosome)
   Genes: GNS

9. MAR07383, EC 3.2.1.52
   2 H2O + keratan sulfate I, degradation product 7 → keratan sulfate I, degradation product 8 + 2 N-acetylglucosamine  (lysosome)
   Genes: HEXB or HEXD or HEXA

10. MAR07384, EC 3.1.6.4, 3.2.1.18, 3.2.1.23, 3.4.16.5
   H2O + keratan sulfate I, degradation product 8 → galactose + keratan sulfate I, degradation product 9  (lysosome)
   Genes: CTSA and GALNS and GLB1 and NEU1

11. MAR07385, EC 3.1.6.14
   H2O + keratan sulfate I, degradation product 9 → H+ + keratan sulfate I, degradation product 10 + sulfate  (lysosome)
   Genes: GNS

12. MAR07386, EC 3.2.1.52
   H2O + keratan sulfate I, degradation product 10 → keratan sulfate I, degradation product 11 + N-acetylglucosamine  (lysosome)
   Genes: HEXB or HEXD or HEXA

13. MAR07388, EC 3.1.6.4, 3.2.1.18, 3.2.1.23, 3.4.16.5
   H2O + keratan sulfate I, degradation product 11 → galactose + keratan sulfate I, degradation product 12  (lysosome)
   Genes: CTSA and GALNS and GLB1 and NEU1

14. MAR07389, EC 3.1.6.14
   H2O + keratan sulfate I, degradation product 12 → H+ + keratan sulfate I, degradation product 13 + sulfate  (lysosome)
   Genes: GNS

15. MAR07390, EC 3.2.1.52
   H2O + keratan sulfate I, degradation product 13 → keratan sulfate I, degradation product 14 + N-acetylglucosamine  (lysosome)
   Genes: HEXB or HEXD or HEXA

16. MAR07392, EC 3.1.6.4, 3.2.1.18, 3.2.1.23, 3.4.16.5
   H2O + keratan sulfate I, degradation product 14 → galactose + keratan sulfate I, degradation product 15  (lysosome)
   Genes: CTSA and GALNS and GLB1 and NEU1

17. MAR07393, EC 3.1.6.14
   H2O + keratan sulfate I, degradation product 15 → H+ + keratan sulfate I, degradation product 16 + sulfate  (lysosome)
   Genes: GNS

18. MAR07394, EC 3.2.1.52
   H2O + keratan sulfate I, degradation product 16 → keratan sulfate I, degradation product 17 + N-acetylglucosamine  (lysosome)
   Genes: HEXB or HEXD or HEXA

19. MAR07396, EC 3.1.6.4, 3.2.1.18, 3.2.1.23, 3.4.16.5
   H2O + keratan sulfate I, degradation product 17 → galactose + keratan sulfate I, degradation product 18  (lysosome)
   Genes: CTSA and GALNS and GLB1 and NEU1

20. MAR07397, EC 3.1.6.14
   H2O + keratan sulfate I, degradation product 18 → H+ + keratan sulfate I, degradation product 19 + sulfate  (lysosome)
   Genes: GNS

21. MAR07399, EC 3.2.1.52
   H2O + keratan sulfate I, degradation product 19 → keratan sulfate I, degradation product 20 + N-acetylglucosamine  (lysosome)
   Genes: HEXB or HEXD or HEXA

22. MAR07400, EC 3.1.6.4, 3.2.1.18, 3.2.1.23, 3.4.16.5
   H2O + keratan sulfate I, degradation product 20 → galactose + keratan sulfate I, degradation product 21  (lysosome)
   Genes: CTSA and GALNS and GLB1 and NEU1

23. MAR07401, EC 3.1.6.14
   H2O + keratan sulfate I, degradation product 21 → H+ + keratan sulfate I, degradation product 22 + sulfate  (lysosome)
   Genes: GNS

24. MAR07402, EC 3.2.1.52
   H2O + keratan sulfate I, degradation product 22 → keratan sulfate I, degradation product 23 + N-acetylglucosamine  (lysosome)
   Genes: HEXB or HEXD or HEXA

25. MAR07404, EC 3.1.6.4, 3.2.1.18, 3.2.1.23, 3.4.16.5
   H2O + keratan sulfate I, degradation product 23 → galactose + keratan sulfate I, degradation product 24  (lysosome)
   Genes: CTSA and GALNS and GLB1 and NEU1

26. MAR07405, EC 3.1.6.14
   H2O + keratan sulfate I, degradation product 24 → H+ + keratan sulfate I, degradation product 25 + sulfate  (lysosome)
   Genes: GNS

27. MAR07406, EC 3.2.1.52
   H2O + keratan sulfate I, degradation product 25 → keratan sulfate I, degradation product 26 + N-acetylglucosamine  (lysosome)
   Genes: HEXB or HEXD or HEXA

28. MAR07408, EC 3.1.6.4, 3.2.1.18, 3.2.1.23, 3.4.16.5
   H2O + keratan sulfate I, degradation product 26 → galactose + keratan sulfate I, degradation product 27  (lysosome)
   Genes: CTSA and GALNS and GLB1 and NEU1

29. MAR07409, EC 3.1.6.14
   H2O + keratan sulfate I, degradation product 27 → H+ + keratan sulfate I, degradation product 28 + sulfate  (lysosome)
   Genes: GNS

30. MAR07410, EC 3.2.1.52
   H2O + keratan sulfate I, degradation product 28 → keratan sulfate I, degradation product 29 + N-acetylglucosamine  (lysosome)
   Genes: HEXB or HEXD or HEXA

31. MAR07412, EC 3.1.6.4, 3.2.1.18, 3.2.1.23, 3.4.16.5
   H2O + keratan sulfate I, degradation product 29 → galactose + keratan sulfate I, degradation product 30  (lysosome)
   Genes: CTSA and GALNS and GLB1 and NEU1

32. MAR07413, EC 3.1.6.14
   H2O + keratan sulfate I, degradation product 30 → H+ + keratan sulfate I, degradation product 31 + sulfate  (lysosome)
   Genes: GNS

33. MAR07414, EC 3.2.1.52
   H2O + keratan sulfate I, degradation product 31 → keratan sulfate I, degradation product 32 + N-acetylglucosamine  (lysosome)
   Genes: HEXB or HEXD or HEXA

34. MAR07416, EC 3.1.6.4, 3.2.1.18, 3.2.1.23, 3.4.16.5
   H2O + keratan sulfate I, degradation product 32 → galactose + keratan sulfate I, degradation product 33  (lysosome)
   Genes: CTSA and GALNS and GLB1 and NEU1

35. MAR07417, EC 3.1.6.14
   H2O + keratan sulfate I, degradation product 33 → H+ + keratan sulfate I, degradation product 34 + sulfate  (lysosome)
   Genes: GNS

36. MAR07419, EC 3.2.1.52
   H2O + keratan sulfate I, degradation product 34 → keratan sulfate I, degradation product 35 + N-acetylglucosamine  (lysosome)
   Genes: HEXB or HEXD or HEXA

37. MAR07420, EC 3.1.6.4, 3.2.1.18, 3.2.1.23, 3.4.16.5
   H2O + keratan sulfate I, degradation product 35 → galactose + keratan sulfate I, degradation product 36  (lysosome)
   Genes: CTSA and GALNS and GLB1 and NEU1

38. MAR07421, EC 3.1.6.14
   H2O + keratan sulfate I, degradation product 36 → H+ + keratan sulfate I, degradation product 37 + sulfate  (lysosome)
   Genes: GNS

39. MAR07422, EC 3.2.1.52
   H2O + keratan sulfate I, degradation product 37 → keratan sulfate I, degradation product 38 + N-acetylglucosamine  (lysosome)
   Genes: HEXB or HEXD or HEXA

40. MAR07424, EC 3.1.6.4, 3.2.1.18, 3.2.1.23, 3.4.16.5
   H2O + keratan sulfate I, degradation product 38 → galactose + keratan sulfate I, degradation product 39  (lysosome)
   Genes: CTSA and GALNS and GLB1 and NEU1

41. MAR07425, EC 3.2.1.52
   H2O + keratan sulfate I, degradation product 39 → keratan sulfate I, degradation product 40 + N-acetylglucosamine  (lysosome)
   Genes: HEXB or HEXD or HEXA

42. MAR07426, EC 3.1.6.4, 3.2.1.18, 3.2.1.23, 3.4.16.5
   H2O + keratan sulfate I, degradation product 40 → galactose + keratan sulfate I, degradation product 41  (lysosome)
   Genes: CTSA and GALNS and GLB1 and NEU1

43. MAR07427, EC 3.2.1.52
   H2O + keratan sulfate I, degradation product 41 → (alpha-D-mannosyl)2-beta-D-mannosyl-N-acetylglucosamine + N-acetylglucosamine  (lysosome)
   Genes: HEXB or HEXD or HEXA

44. MAR07423, EC 3.2.1.52
   2 H2O + keratan sulfate I, degradation product 36 → H+ + keratan sulfate I, degradation product 38 + N-acetylglucosamine + sulfate  (lysosome)
   Genes: HEXB or HEXD or HEXA

45. MAR07418, EC 3.2.1.52
   2 H2O + keratan sulfate I, degradation product 33 → H+ + keratan sulfate I, degradation product 35 + N-acetylglucosamine + sulfate  (lysosome)
   Genes: HEXB or HEXD or HEXA

46. MAR07415, EC 3.2.1.52
   2 H2O + keratan sulfate I, degradation product 30 → H+ + keratan sulfate I, degradation product 32 + N-acetylglucosamine + sulfate  (lysosome)
   Genes: HEXB or HEXD or HEXA

47. MAR07411, EC 3.2.1.52
   2 H2O + keratan sulfate I, degradation product 27 → H+ + keratan sulfate I, degradation product 29 + N-acetylglucosamine + sulfate  (lysosome)
   Genes: HEXB or HEXD or HEXA

48. MAR07407, EC 3.2.1.52
   2 H2O + keratan sulfate I, degradation product 24 → H+ + keratan sulfate I, degradation product 26 + N-acetylglucosamine + sulfate  (lysosome)
   Genes: HEXB or HEXD or HEXA

49. MAR07403, EC 3.2.1.52
   2 H2O + keratan sulfate I, degradation product 21 → H+ + keratan sulfate I, degradation product 23 + N-acetylglucosamine + sulfate  (lysosome)
   Genes: HEXB or HEXD or HEXA

50. MAR07398, EC 3.2.1.52
   2 H2O + keratan sulfate I, degradation product 18 → H+ + keratan sulfate I, degradation product 20 + N-acetylglucosamine + sulfate  (lysosome)
   Genes: HEXB or HEXD or HEXA

51. MAR07395, EC 3.2.1.52
   2 H2O + keratan sulfate I, degradation product 15 → H+ + keratan sulfate I, degradation product 17 + N-acetylglucosamine + sulfate  (lysosome)
   Genes: HEXB or HEXD or HEXA

52. MAR07391, EC 3.2.1.52
   2 H2O + keratan sulfate I, degradation product 12 → H+ + keratan sulfate I, degradation product 14 + N-acetylglucosamine + sulfate  (lysosome)
   Genes: HEXB or HEXD or HEXA

53. MAR07387, EC 3.2.1.52
   2 H2O + keratan sulfate I, degradation product 9 → H+ + keratan sulfate I, degradation product 11 + N-acetylglucosamine + sulfate  (lysosome)
   Genes: HEXB or HEXD or HEXA

54. MAR07382, EC 3.2.1.52
   3 H2O + keratan sulfate I, degradation product 6 → H+ + keratan sulfate I, degradation product 8 + 2 N-acetylglucosamine + sulfate  (lysosome)
   Genes: HEXB or HEXD or HEXA

55. MAR07455, EC 3.1.6.4, 3.2.1.18, 3.2.1.23, 3.4.16.5
   H2O + keratan sulfate II (core 2-linked) → keratan sulfate II (core 2-linked), degradation product 1 + N-acetylneuraminate  (lysosome)
   Genes: CTSA and GALNS and GLB1 and NEU1

56. MAR07456, EC 3.1.6.4, 3.2.1.18, 3.2.1.23, 3.4.16.5
   H2O + keratan sulfate II (core 2-linked), degradation product 1 → H+ + keratan sulfate II (core 2-linked), degradation product 2 + sulfate  (lysosome)
   Genes: CTSA and GALNS and GLB1 and NEU1

57. MAR07457, EC 3.1.6.4, 3.2.1.18, 3.2.1.23, 3.4.16.5
   2 H2O + keratan sulfate II (core 2-linked), degradation product 2 → 2 galactose + keratan sulfate II (core 2-linked), degradation product 3  (lysosome)
   Genes: CTSA and GALNS and GLB1 and NEU1

58. MAR07458, EC 3.1.6.14
   H2O + keratan sulfate II (core 2-linked), degradation product 3 → H+ + keratan sulfate II (core 2-linked), degradation product 4 + sulfate  (lysosome)
   Genes: GNS

59. MAR07460, EC 3.2.1.52
   H2O + keratan sulfate II (core 2-linked), degradation product 4 → keratan sulfate II (core 2-linked), degradation product 5 + N-acetylglucosamine  (lysosome)
   Genes: HEXB or HEXD or HEXA

60. MAR07461, EC 3.1.6.4, 3.2.1.18, 3.2.1.23, 3.4.16.5
   H2O + keratan sulfate II (core 2-linked), degradation product 5 → galactose + keratan sulfate II (core 2-linked), degradation product 6  (lysosome)
   Genes: CTSA and GALNS and GLB1 and NEU1

61. MAR07462, EC 3.2.1.52
   2 H2O + keratan sulfate II (core 2-linked), degradation product 6 → H+ + keratan sulfate II (core 2-linked), degradation product 8 + N-acetylglucosamine + sulfate  (lysosome)
   Genes: HEXB or HEXD or HEXA

62. MAR07465, EC 3.1.6.4, 3.2.1.18, 3.2.1.23, 3.4.16.5
   H2O + keratan sulfate II (core 2-linked), degradation product 8 → galactose + keratan sulfate II (core 2-linked), degradation product 9  (lysosome)
   Genes: CTSA and GALNS and GLB1 and NEU1

63. MAR07466, EC 3.2.1.52
   H2O + keratan sulfate II (core 2-linked), degradation product 9 → F1alpha + N-acetylglucosamine  (lysosome)
   Genes: HEXB or HEXD or HEXA

64. MAR07467, EC 3.1.6.4, 3.2.1.18, 3.2.1.23, 3.4.16.5
   F1alpha + H2O → core 6 + galactose  (lysosome)
   Genes: CTSA and GALNS and GLB1 and NEU1

65. MAR07468
   core 6 + H2O → N-acetylglucosamine + Tn-antigen  (lysosome)

66. MAR07469, EC 3.2.1.49
   H+ + Tn-antigen + UDP → [protein]-L-serine + UDP-N-acetyl-D-galactosamine  (lysosome)
   Genes: NAGA

67. N-Acetylgalactosaminidase, Alpha- (MAR01524), EC 3.2.1.49
   H+ + Tn-antigen + UDP → UDP-N-acetyl-D-galactosamine + Protein-Linked Serine Or Threonine Residue (O-Glycosylation Site)  (lysosome)
   Genes: NAGA
   Evidence: PMID 2174888, 2551294

68. MAR07463, EC 3.1.6.14
   H2O + keratan sulfate II (core 2-linked), degradation product 6 → H+ + keratan sulfate II (core 2-linked), degradation product 7 + sulfate  (lysosome)
   Genes: GNS

69. MAR07464, EC 3.2.1.52
   H2O + keratan sulfate II (core 2-linked), degradation product 7 → keratan sulfate II (core 2-linked), degradation product 8 + N-acetylglucosamine  (lysosome)
   Genes: HEXB or HEXD or HEXA

70. MAR07459, EC 3.2.1.52
   2 H2O + keratan sulfate II (core 2-linked), degradation product 3 → H+ + keratan sulfate II (core 2-linked), degradation product 5 + N-acetylglucosamine + sulfate  (lysosome)
   Genes: HEXB or HEXD or HEXA

71. MAR07484, EC 3.1.6.4, 3.2.1.18, 3.2.1.23, 3.4.16.5
   H2O + keratan sulfate II (core 4-linked) → keratan sulfate II (core 4-linked), degradation product 1 + N-acetylneuraminate  (lysosome)
   Genes: CTSA and GALNS and GLB1 and NEU1

72. MAR07485, EC 3.1.6.4, 3.2.1.18, 3.2.1.23, 3.4.16.5
   H2O + keratan sulfate II (core 4-linked), degradation product 1 → H+ + keratan sulfate II (core 4-linked), degradation product 2 + sulfate  (lysosome)
   Genes: CTSA and GALNS and GLB1 and NEU1

73. MAR07486, EC 3.1.6.4, 3.2.1.18, 3.2.1.23, 3.4.16.5
   2 H2O + keratan sulfate II (core 4-linked), degradation product 2 → 2 galactose + keratan sulfate II (core 4-linked), degradation product 3  (lysosome)
   Genes: CTSA and GALNS and GLB1 and NEU1

74. MAR07487, EC 3.1.6.14
   H2O + keratan sulfate II (core 4-linked), degradation product 3 → H+ + keratan sulfate II (core 4-linked), degradation product 4 + sulfate  (lysosome)
   Genes: GNS

75. MAR07489, EC 3.2.1.52
   2 H2O + keratan sulfate II (core 4-linked), degradation product 4 → keratan sulfate II (core 2-linked), degradation product 5 + 2 N-acetylglucosamine  (lysosome)
   Genes: HEXB or HEXD or HEXA

76. MAR07488, EC 3.2.1.52
   3 H2O + keratan sulfate II (core 4-linked), degradation product 3 → H+ + keratan sulfate II (core 2-linked), degradation product 5 + 2 N-acetylglucosamine + sulfate  (lysosome)
   Genes: HEXB or HEXD or HEXA